gimme_rna_output (diCenzo-GC/Tn-Core): Reactions with no subsystem
Organism: an organism or community that the file does not name
94 reactions and 236 genes.

reaction | equation | compartment | EC | gene rule | PMID
NCAIR synthetase and NCAIR mutase | ATP + AIR + H2CO3 => H+ + ADP + Phosphate + 5'-Phosphoribosyl-4-carboxy-5-aminoimidazole | cytosol | - | smc04001 and smc04002 | -
Precorrin 3A + Oxygen <=> Precorrin 3B | 0.5 O2 + Precorrin 3A <=> Precorrin 3B | cytosol | - | smc03193 | -
2-Methyl-3-oxopropanoate:NAD+ oxidoreductase (CoA-propanoylating) | CoA + NAD + 3-Oxo-2-methylpropanoate <=> CO2 + NADH + Propionyl-CoA | cytosol | 1.2.1.27 | smc00781 | -
NAD kinase (dTTP) | NAD + TTP <=> NADP + dTDP | cytosol | 2.7.1.23 | smc01331 | -
myristoyl-glycerol-3-phosphate O-acyltransferase | Glycerol-3-phosphate + Myristoyl-CoA => CoA + 1-tetradecanoyl-sn-glycerol 3-phosphate | cytosol | 2.3.1.15 | smc01362 and smc01784 | -
myristoyl-1-acylglycerol-3-phosphate O-acyltransferase | 1-tetradecanoyl-sn-glycerol 3-phosphate + Myristoyl-CoA => CoA + 1,2-ditetradecanoyl-sn-glycerol 3-phosphate | cytosol | 2.3.1.51 | smc02158 or smc01116 | -
1-tetradecanoyl-sn-glycerol 3-phosphate O-acyltransferase (n-C14:0) | 1-tetradecanoyl-sn-glycerol 3-phosphate + Myristoyl-ACP <=> ACP + 1,2-ditetradecanoyl-sn-glycerol 3-phosphate | cytosol | 2.3.1.51 | smc02158 or smc01116 | -
1-octadecanoyl-sn-glycerol 3-phosphate O-acyltransferase (n-C18:0) | Octadecanoyl-ACP + 1-octadecanoyl-sn-glycerol 3-phosphate <=> ACP + 1,2-dioctadecanoyl-sn-glycerol 3-phosphate | cytosol | 2.3.1.51 | smc02158 or smc01116 | -
C180SN | 7 CO2 + 8 H2O + 16 NADP + 7 ACP + Octadecanoyl-ACP => 23 H+ + 16 NADPH + 7 Malonyl-acyl-carrierprotein- + Acetoacetyl-ACP | cytosol | - | unknown gene | -
3-Oxooctodecanoyl-ACP:malonyl-[acyl-carrier-protein] C-acyltransferase (decarboxylating) | H+ + hexadecanoyl-acp + Malonyl-acyl-carrierprotein- => CO2 + ACP + 3-Oxooctodecanoyl-ACP | cytosol | 2.3.1.0 | (smc01785 and (smc00574 or smc04273 or smc04275)) or smc00327 | -
acyl-[acyl-carrier-protein] synthetase  (n-C14:1) | H+ + ATP + ACP + tetradecenoate => PPi + AMP + Tetradecenoyl-ACP | cytosol | 6.2.1.20 | unknown gene | -
glycerol-3-phosphate acyltransferase (C14:1) | Glycerol-3-phosphate + Tetradecenoyl-ACP => ACP + 1-tetradec-7-enoyl-sn-glycerol 3-phosphate | cytosol | 2.3.1.15 | smc01362 and smc01784 | -
Lyso-ornithine lipid biosynthesis | Ornithine + 3-Hydroxyoctodecanoyl-ACP <=> ACP + Lyso-ornithine lipid | cytosol | - | smc01127 | -
Ornithine lipid biosynthesis | trans-Octodec-2-enoyl-ACP + Lyso-ornithine lipid <=> ACP + Ornithine lipid | cytosol | - | smc01116 | -
acyl-[acyl-carrier-protein] synthetase  (n-C18:1) | H+ + ATP + octadecenoate + ACP <=> PPi + AMP + Octadecenoyl-ACP | cytosol | 6.2.1.20 | unknown gene | -
1-octadec-7-enoyl-sn-glycerol 3-phosphate O-acyltransferase (n-C18:1) | 1-octadec-11-enoyl-sn-glycerol 3-phosphate + Octadecenoyl-ACP => ACP + 1,2-dioctadec-11-enoyl-sn-glycerol 3-phosphate | cytosol | 2.3.1.51 | smc02158 or smc01116 | -
CDP-diacylglycerol synthetase (n-C18:1) | CTP + 1,2-dioctadec-11-enoyl-sn-glycerol 3-phosphate <=> PPi + CDP-1,2-dioctadec-11-enoylglycerol | cytosol | 2.7.7.41 | smc02157 or smc02096 | -
Phosphatidylglycerol synthase (n-C18:1) | Glycerol-3-phosphate + CDP-1,2-dioctadec-11-enoylglycerol <=> CMP + Phosphatidylglycerophosphate dioctadec-11-enoyl | cytosol | 2.7.8.5 | smc02159 or smc00601 | -
phosphatidylglycerol phosphate phosphatase (n-C18:1) | H2O + Phosphatidylglycerophosphate dioctadec-11-enoyl => H+ + Phosphate + Phosphatidylglycerol dioctadec-11-enoyl | cytosol | 3.1.3.27 | smc04406 | -
cardiolipin synthase (periplasmic, n-C18:1) | 2 Phosphatidylglycerol dioctadec-11-enoyl <=> Glycerol + cardiolipin tetraoctadec-11-enoyl | cytosol | - | smc02076 | -
Bulk soil biomass reaction | 0.0001 CoA + 0.0001 NADH + 0.0001 NAD + 0.0001 NADP + 0.0001 NADPH + 0.0001 Pyridoxal phosphate + 0.0001 Mg + 0.0001 fe3 + 0.0001 Fe2+ + 0.0001 K+ + 0.0001 Zn2+ + 0.0215424 Peptidoglycan polymer (n subunits) + 0.0001 Ubiquinone-8 + 0.0001 GSH + 5.2742e-05 Spermidine + 0.0001 Mn2+ + 0.0001 Tetrahydrofolate + 0.0001 FAD + 0.0001 FADH2 + 0.0001 TPP + 0.0156535 Phosphatidylglycerol dioctadec-11-enoyl + 0.0001 5-10-Methylenetetrahydrofolate + 0.000263561 Putrescine + 0.0001 PAN + 0.0299394 Glycogen + 0.0001 Calomide + 0.0001 Co2+ + 0.0001 Folate + 0.00401373 1,2-Diacyl-sn-glycerol dioctadec-11-enoyl + 0.0001 Riboflavin + 0.052821 phosphatidylethanolamine dioctadec-11-enoyl + 0.0001 Na+ + 0.0001 BIOT + 0.0001 Holo-[carboxylase] + 0.0001 Oxidized glutathione + 0.0001 Ca2+ + 0.00872007 core oligosaccharide lipid A + 0.00330739 cardiolipin tetraoctadec-11-enoyl + 0.118167 Lecithin + 0.00409928 Ornithine lipid + 0.0580792 Poly-beta-hydroxybutyrate + 0.0302411 n subunits low molecular weight succinoglycan + 0.00756029 n subunits high molecular weight succinoglycan + 0.00109966 DNA + 0.00278716 RNA + 0.000551676 Protein => 0.0215424 Peptidoglycan polymer (n-1 subunits) + 0.0299394 glycogen(n-1) + Biomass + 0.0580792 ((R)-3-Hydroxybutanoyl)(n-2) + 0.0302411 n-1 subunits low molecular weight succinoglycan + 0.00756029 n-1 subunits high molecular weight succinoglycan | cytosol | - | - | -
poly-beta-hydroxybutyrate synthesis | 2 (R)-3-Hydroxybutanoyl-CoA + ((R)-3-Hydroxybutanoyl)(n-2) <=> 2 CoA + Poly-beta-hydroxybutyrate | cytosol | 2.3.1.- | smc00296 | -
Rhizosphere soil biomass reaction | 0.0177509 Peptidoglycan polymer (n subunits) + 5.2742e-05 Spermidine + 0.0128985 Phosphatidylglycerol dioctadec-11-enoyl + 0.000263561 Putrescine + 0.02467 Glycogen + 0.00330731 1,2-Diacyl-sn-glycerol dioctadec-11-enoyl + 0.0435245 phosphatidylethanolamine dioctadec-11-enoyl + 0.00718533 core oligosaccharide lipid A + 0.00272529 cardiolipin tetraoctadec-11-enoyl + 0.0973693 Lecithin + 0.0033778 Ornithine lipid + 1.02219 Poly-beta-hydroxybutyrate + 0.0498374 n subunits low molecular weight succinoglycan + 0.0124594 n subunits high molecular weight succinoglycan + 0.000906123 DNA + 0.00229662 RNA + 0.000454581 Protein + 0.000892701 Nod factor => 0.0177509 Peptidoglycan polymer (n-1 subunits) + 0.02467 glycogen(n-1) + Biomass + 1.02219 ((R)-3-Hydroxybutanoyl)(n-2) + 0.0498374 n-1 subunits low molecular weight succinoglycan + 0.0124594 n-1 subunits high molecular weight succinoglycan | cytosol | - | - | -
cpd00155 phosphorylase | H+ + Phosphate + Glycogen <=> Glucose-1-phosphate + glycogen(n-1) | cytosol | - | smc04460 | -
Peptidoglycan subunit synthesis | Peptidoglycan polymer (n-1 subunits) + Undecaprenyl-diphospho-N-acetylmuramoyl--N-acetylglucosamine-L-ala-D-glu-meso-2-6-diaminopimeloyl-D-ala-D-ala <=> Bactoprenyl diphosphate + Peptidoglycan polymer (n subunits) | cytosol | - | smc02856 or sma1905 or smc00122 or sma2294 or smc01334 or smb21297 | -
HMW Succinoglycan biosynthesis | EPSI intermediate - 1 galactose 7 glucose 1 acetyl 1 succinyl 1 pyruvate + n-1 subunits high molecular weight succinoglycan => Bactoprenyl diphosphate + n subunits high molecular weight succinoglycan | cytosol | - | smb20961 and smb20944 | -
HMW Succinoglycan cleavage | n-1 subunits low molecular weight succinoglycan + n subunits high molecular weight succinoglycan => n subunits low molecular weight succinoglycan + n-1 subunits high molecular weight succinoglycan | cytosol | - | smb20955 or smb20932 | -
Phosphatidylserine syntase (n-C18:1) | L-Serine + CDP-1,2-dioctadec-11-enoylglycerol => H+ + CMP + phosphatidylserine dioctadec-11-enoyl | cytosol | 2.7.8.8 | smc00552 | -
Phosphatidylserine decarboxylase (n-C18:1) | 2 H+ + phosphatidylserine dioctadec-11-enoyl <=> CO2 + phosphatidylethanolamine dioctadec-11-enoyl | cytosol | 4.1.1.65 | smc00551 | -
phosphatidylethanolamine methylation | S-Adenosyl-L-methionine + phosphatidylethanolamine dioctadec-11-enoyl <=> S-Adenosyl-homocysteine + Monomethylphosphatidylethanolamine | cytosol | - | smc00414 | -
monomethylphosphatidylethanolamine methylation | S-Adenosyl-L-methionine + Monomethylphosphatidylethanolamine <=> S-Adenosyl-homocysteine + Dimethylphosphatidylethanolamine | cytosol | - | smc00414 | -
dimethylphosphatidylethanolamine methylation | S-Adenosyl-L-methionine + Dimethylphosphatidylethanolamine <=> S-Adenosyl-homocysteine + Lecithin | cytosol | - | smc00414 | -
diacylglycerol kinase (n-C18:1) | ATP + 1,2-Diacyl-sn-glycerol dioctadec-11-enoyl <=> ADP + 1,2-dioctadec-11-enoyl-sn-glycerol 3-phosphate | cytosol | 2.7.1.107 | smc04213 | -
glycerol-3-phosphate acyltransferase (C18:1) | Glycerol-3-phosphate + Octadecenoyl-ACP => ACP + 1-octadec-11-enoyl-sn-glycerol 3-phosphate | cytosol | 2.3.1.15 | smc01362 and smc01784 | -
3-Hydroxyoctodecanoyl-ACP:NADP+ oxidoreductase | H+ + NADPH + 3-Oxooctodecanoyl-ACP <=> NADP + 3-Hydroxyoctodecanoyl-ACP | cytosol | 1.1.1.0 | smc02522 or smc00778 or smc00264 or smb20871 or sma1629 or sma1398 or smc02037 or smc00372 or smc01157 or smc00136 or smc01571 or sma2019 or smc00572 or smc04391 or smc02041 or smb21474 or sma2165 or sma1367 or smb20210 or smc01991 or sma1629 or smc00268 or smc00880 | -
trans-Octodec-2-enoyl-ACP hydro-lyase | 3-Hydroxyoctodecanoyl-ACP <=> H2O + trans-Octodec-2-enoyl-ACP | cytosol | 4.2.1.0 | smc02092 or smc04277 | -
glycerol-3-phosphate acyltransferase (C16:0) | Glycerol-3-phosphate + Palmitoyl-ACP => ACP + 1-hexadecanoyl-sn-glycerol 3-phosphate | cytosol | 2.3.1.15 | smc01362 and smc01784 | -
D-Amino acid dehydrogenase | H2O + FAD + D-Alanine <=> Pyruvate + NH3 + FADH2 | cytosol | 1.4.99.1 | smc03265 or smc00797 or smc03200 | -
2-Acetolactate pyruvate-lyase (carboxylating) | TPP + ALCTT <=> Pyruvate + 2-Hydroxyethyl-ThPP | cytosol | 2.2.1.6 | smc01431 and smc01430 | -
(S)-2-Aceto-2-hydroxybutanoate pyruvate-lyase (carboxylating) | 2-Oxobutyrate + 2-Hydroxyethyl-ThPP <=> TPP + 2-Aceto-2-hydroxybutanoate | cytosol | 2.2.1.6 | smc01431 and smc01430 | -
glycerol-3-phosphate acyltransferase (C18:0) | Glycerol-3-phosphate + Octadecanoyl-ACP => ACP + 1-octadecanoyl-sn-glycerol 3-phosphate | cytosol | 2.3.1.15 | smc01362 and smc01784 | -
stearoyl-1-acylglycerol-3-phosphate O-acyltransferase | 1-octadecanoyl-sn-glycerol 3-phosphate + strcoa => CoA + 1,2-dioctadecanoyl-sn-glycerol 3-phosphate | cytosol | 2.3.1.51 | smc02158 or smc01116 | -
2-Acetolactate methylmutase | ALCTT <=> 2-Oxo-3-hydroxyisovalerate | cytosol | 5.4.99.3 | smc04346 | -
2-octaprenyl-6-methoxyphenol hydroxylase | O2 + 2-Octaprenyl-6-methoxyphenol => H2O + 2-Octaprenyl-6-methoxy-1,4-benzoquinone | cytosol | - | smc03804 or smc00316 | -
Dihydrolipoamide:NAD+ oxidoreductase | NAD + Dihydrolipoamide <=> H+ + NADH + Lipoamide | cytosol | 1.8.1.4 | smc02487 or smc03204 or smc01035 | -
Sulfate adenyltransferase | ATP + H2O + GTP + Sulfate <=> PPi + Phosphate + GDP + APS | cytosol | - | (smc00091 or sma0855 or smb21223) and (smb21224 or smc00090 or sma0857) | -
APSPTi | trdrd + APS => trdox + Sulfite + AMP | cytosol | 1.8.4.10 | smc00092 and smc00092 | -
citrate hydro-lyase | Citrate <=> Isocitrate | cytosol | 4.2.1.3 | smc03846 | -
glycerol-3-phosphate acyltransferase (C14:0) | Glycerol-3-phosphate + Myristoyl-ACP => ACP + 1-tetradecanoyl-sn-glycerol 3-phosphate | cytosol | 2.3.1.15 | smc01362 and smc01784 | -
MECDPDH | H+ + NADH + 2-C-methyl-D-erythritol2-4-cyclodiphosphate => H2O + NAD + 1-Hydroxy-2-methyl-2-butenyl 4-diphosphate | cytosol | - | smc03888 | -
guanylate kinase (GMP:dATP) | GMP + dATP <=> GDP + dADP | cytosol | - | smc00577 or smb21170 | -
ATP:D-fructose 6-phosphotransferase | ATP + D-Fructose <=> ADP + D-fructose-6-phosphate | cytosol | 2.7.1.1, 2.7.1.4 | smc02167 or smc02846 or smb21374 or smc02164 | -
Pyrophosphate:D-fructose-6-phosphate 1-phosphotransferase | PPi + D-fructose-6-phosphate <=> H+ + Phosphate + D-fructose-1,6-bisphosphate | cytosol | 2.7.1.90 | smc01852 | -
adenylate kinase (Inorganic triphosphate) | H+ + AMP + Triphosphate <=> ADP + PPi | cytosol | - | smc01288 | -
palmitoyl-glycerol-3-phosphate O-acyltransferase | Glycerol-3-phosphate + Palmitoyl-CoA => CoA + 1-hexadecanoyl-sn-glycerol 3-phosphate | cytosol | 2.3.1.15 | smc01362 and smc01784 | -
O-Succinyl-L-homoserine succinate-lyase (adding cysteine) | Succinate + Cystathionine <=> L-Cysteine + O-Succinyl-L-homoserine | cytosol | 2.5.1.48 | smc02595 or smc01976 or smc01666 | -
Hydrogenobyrinate  <=> Hydrogenobyrinate a,c diamide | 2 ATP + H2O + 2 L-Glutamine + Hydrogenobyrinate <=> 2 ADP + PPi + 2 L-Glutamate + Hydrogenobyrinate diamide | cytosol | - | smc04282 | -
Glycerone phosphate phosphohydrolase (alkaline optimum) | H2O + Glycerone-phosphate => H+ + Phosphate + Glycerone | cytosol | 3.1.3.1, 3.1.3.2 | smc01907 or smc03108 | -
Ferrocytochrome-c:oxygen oxidoreductase | 4 H+ + O2 + 4 Cytochrome c2+ <=> 2 H2O + 4 Cytochrome c3+ | cytosol | 1.7.2.1, 1.9.3.1 | (sma0769 or sma1213 or sma0617) or smc01983 or (smc00009 or smb20174 or smb21368) or smc01985 or (smc00010 or smb21370) or (sma0766 or sma0615 or sma1216) or (sma0616 or sma1214 or sma0767) or (sma0765 or sma1220 or sma0612) or (smb21370 or smc00013) or smc01982 or smc03941 or smc01984 | -
dihydroorotic acid (menaquinone-8) | Menaquinone 8 + S-Dihydroorotate => Menaquinol 8 + Orotate | cytosol | 1.3.3.1 | smc02245 | -
trans-hexaprenyltranstransferase | Isopentenyldiphosphate + all-trans-Hexaprenyl diphosphate => PPi + all-trans-Heptaprenyl diphosphate | cytosol | 2.5.1.-, 2.5.1.30 | unknown gene | -
rxn12008 | Isopentenyldiphosphate + all-trans-Heptaprenyl diphosphate => PPi + Farnesylfarnesylgeraniol | cytosol | 2.5.1.- | unknown gene | -
Spermidine synthase | S-Adenosyl-L-methionine + Putrescine => CO2 + Spermidine + 5-Methylthioadenosine | cytosol | - | unknown gene | -
LPS heptose kinase I (LPS core synthesis) | ATP + heptosyl-heptosyl-kdo2-lipidA => ADP + phospho-heptosyl-heptosyl-kdo2-lipidA | cytosol | - | unknown gene | -
heptosyltransferase III (LPS core synthesis) | ADP-L-glycero-D-manno-heptose + phospho-heptosyl-heptosyl-kdo2-lipidA => ADP + heptosyl-phospho-heptosyl-heptosyl-kdo2-lipidA | cytosol | - | unknown gene | -
LPS heptose kinase II (LPS core synthesis) | ATP + heptosyl-phospho-heptosyl-heptosyl-kdo2-lipidA => ADP + phospho-heptosyl-phospho-heptosyl-heptosyl-kdo2-lipidA | cytosol | - | unknown gene | -
3-deoxy-D-manno-octulosonic acid transferase III (LPS core biosynthesis) | CMP-KDO + phospho-heptosyl-phospho-heptosyl-heptosyl-kdo2-lipidA => CMP + kdo-phospho-heptosyl-phospho-heptosyl-heptosyl-kdo2-lipidA | cytosol | - | unknown gene | -
rhamnosyltransferase I (LPS core biosynthesis) | dTDP-rhamnose + kdo-phospho-heptosyl-phospho-heptosyl-heptosyl-kdo2-lipidA => dTDP + inner core oligosaccharide lipid A | cytosol | - | unknown gene | -
glucosyltransferase I (LPS core synthesis) | UDP-glucose + inner core oligosaccharide lipid A => UDP + glucosyl-inner core oligosaccharide lipid A | cytosol | - | smc01222 or smc01221 or smc01220 | -
galactosyltransferase I (LPS core synthesis) | UDP-glucose + glucosyl-inner core oligosaccharide lipid A => UDP + galactosyl-glucosyl-inner core oligosaccharide lipid A | cytosol | - | unknown gene | -
glucosyltransferase II (LPS core synthesis) | UDP-glucose + galactosyl-glucosyl-inner core oligosaccharide lipid A => UDP + glucosyl-galactosyl-glucosyl-inner core oligosaccharide lipid A | cytosol | - | smc01222 or smc01221 or smc01220 | -
glucosyltransferase III (LPS core synthesis) | UDP-glucose + glucosyl-galactosyl-glucosyl-inner core oligosaccharide lipid A => UDP + glucosyl-glucosyl-galactosyl-glucosyl-inner core oligosaccharide lipid A | cytosol | - | smc01222 or smc01221 or smc01220 | -
heptosyltransferase IV (LPS core synthesis) | glucosyl-glucosyl-galactosyl-glucosyl-inner core oligosaccharide lipid A + ADP-L-glycero-D-manno-heptose => ADP + core oligosaccharide lipid A | cytosol | - | unknown gene | -
uricase | H2O + O2 + Urate => CO2 + H2O2 + Allantoin | cytosol | 1.7.3.3 | smc04388 or smc01534 | -
DNA synthesis | 100 ATP + 100 H2O + 18.95 TTP + 18.95 dATP + 31.05 dCTP + 31.05 dGTP => 100 H+ + 100 ADP + 100 PPi + 100 Phosphate + DNA | cytosol | - | smc01231 and smc02782 and smc01567 and unknown genes and smc02802 and (smc03788 or sma0892 or smc01375) and (smc00024 or smc01910) and smc01233 and smc02069 and unknown gene and (smc03959 or smb20912) and smc02070 and smc01018 and smc01364 and (smc00617 or smc01167) and smc02905 and smc01461 and smc00415 and smc02496 and unknown gene and smc01878 and smc01761 | -
RNA transcription | 121.91 ATP + 100 H2O + 28.09 CTP + 28.09 GTP + 21.91 UTP => 100 H+ + 100 ADP + 100 PPi + 100 Phosphate + RNA | cytosol | - | smc02700 and smc01563 and smc01720 and unknown gene and smc01285 and unknown gene and smc03861 and smc00659 and smc01316 and unknown gene and smc02652 and smc01317 and smc02912 | -
protein synthesis reaction | 4.2 ATP + 19930 GTP + 582 L-Glutamyl-tRNA-Glu + 1197 L-Alanyl-tRNA + 730 L-Arginyl-tRNA + 263 Asn-tRNA(Asn) + 529 L-Aspartyl-tRNA(Asp) + 93 L-Cysteinyl-tRNA(Cys) + 289 Gln-tRNA(Gln) + 843 Glycyl-tRNA(Gly) + 210 L-Histidyl-tRNA(His) + 546 L-Isoleucyl-tRNA(Ile) + 1015 L-Leucyl-tRNA + 319 L-Lysyl-tRNA + 213 L-Methionyl-tRNA + 393 L-Phenylalanyl-tRNA(Phe) + 501 L-Prolyl-tRNA(Pro) + 578 L-Seryl-tRNA(Ser) + 513 L-Threonyl-tRNA(Thr) + 138 L-Tryptophanyl-tRNA(Trp) + 228 L-Tyrosyl-tRNA(Tyr) + 755 L-Valyl-tRNA(Val) + 30 N-Formylmethionyl-tRNA => 4.2 ADP + 9964 H2O + 19934.2 Phosphate + 19930 GDP + 582 tRNA-Glu + 501 tRNA(Pro) + 1197 tRNA(Ala) + 730 tRNA(Arg) + 263 tRNA(Asn) + 529 tRNA(Asp) + 93 tRNA(Cys) + 289 tRNA(Gln) + 843 tRNA(Gly) + 210 tRNA(His) + 546 tRNA(Ile) + 1015 tRNA(Leu) + 319 tRNA(Lys) + 243 tRNA(Met) + 393 tRNA(Phe) + 578 tRNA(Ser) + 513 tRNA(Thr) + 138 tRNA(Trp) + 228 tRNA(Tyr) + 755 tRNA(Val) + Protein | cytosol | - | smc00323 and smc00335 and smc00363 and smc00364 and smc01152 and smc04434 and smc00565 and smc00567 and smc00568 and smc01803 and smc01804 and smc01369 and smc01321 and smc01320 and smc01319 and smc01318 and smc01314 and smc01313 and smc01310 and smc01309 and smc01308 and smc01307 and smc01306 and smc01305 and smc01304 and smc01303 and smc01302 and smc01301 and smc01300 and smc01299 and smc01298 and smc01297 and smc01296 and smc01295 and smc01294 and smc01293 and smc01292 and smc01291 and smc01290 and smc01287 and smc01286 and smc01283 and smc02101 and smc00485 and smc04320 and smc02692 and smc00704 and smc03990 and smc04003 and smc03934 and smc03770 and smc03772 and smc03859 and smc03863 and smc03881 and (smc02676 or smc02675 or smc03222) and (smc02668 or smc02462 or smc03220) and (smc02669 or smc02535 or smc03221) | -
Glucosyltransferase | UDP-glucose + alpha-D-Galactosyl-diphosphoundecaprenol <=> UDP + EPSI intermediate - 1 galactose 1 glucose | cytosol | - | smb20957 | -
Glucosyltransferase | UDP-glucose + EPSI intermediate - 1 galactose 1 glucose <=> UDP + EPSI intermediate - 1 galactose 2 glucose | cytosol | - | smb20956 | -
Acetyltransferase | Acetyl-CoA + EPSI intermediate - 1 galactose 2 glucose <=> CoA + EPSI intermediate - 1 galactose 2 glucose 1 acetyl | cytosol | - | smb20943 | -
Glucosyltransferase | UDP-glucose + EPSI intermediate - 1 galactose 2 glucose 1 acetyl <=> UDP + EPSI intermediate - 1 galactose 3 glucose 1 acetyl | cytosol | - | smb20958 | -
Glucosyltransferase | UDP-glucose + EPSI intermediate - 1 galactose 3 glucose 1 acetyl <=> UDP + EPSI intermediate - 1 galactose 4 glucose 1 acetyl | cytosol | - | smb20959 | -
Glucosyltransferase | UDP-glucose + EPSI intermediate - 1 galactose 4 glucose 1 acetyl <=> UDP + EPSI intermediate - 1 galactose 5 glucose 1 acetyl | cytosol | - | smb20948 | -
Glucosyltransferase | UDP-glucose + EPSI intermediate - 1 galactose 5 glucose 1 acetyl <=> UDP + EPSI intermediate - 1 galactose 6 glucose 1 acetyl | cytosol | - | smb21690 | -
Succinyltransferase | Succinyl-CoA + EPSI intermediate - 1 galactose 6 glucose 1 acetyl <=> UDP + EPSI intermediate - 1 galactose 6 glucose 1 acetyl 1 succinyl | cytosol | - | smb20954 | -
Glucosyltransferase | UDP-glucose + EPSI intermediate - 1 galactose 6 glucose 1 acetyl 1 succinyl <=> UDP + EPSI intermediate - 1 galactose 7 glucose 1 acetyl 1 succinyl | cytosol | - | unknown gene | -
Pyruvyltransferase | H2O + Phosphoenolpyruvate + EPSI intermediate - 1 galactose 7 glucose 1 acetyl 1 succinyl <=> H+ + Phosphate + EPSI intermediate - 1 galactose 7 glucose 1 acetyl 1 succinyl 1 pyruvate | cytosol | - | smb20949 | -
Threonine phosphate synthase | L-Threonine + ATP <=> ADP + L-Threonine phosphate | cytosol | - | unknown gene | -
5,6-dimethylbenzimidazole synthase | O2 + FMNH2 <=> H2O + D-Erythrose4-phosphate + Dimethylbenzimidazole | cytosol | - | smc00166 | -
FADH2 dependent ubiquinone reduction | Ubiquinone-8 + FADH2 => Ubiquinol-8 + FAD | cytosol | - | - | -
Acetyl-CoA:carbon-dioxide ligase (ADP-forming) | Acetyl-CoA + Carboxybiotin-carboxyl-carrier protein => Holo-[carboxylase] + Malonyl-CoA | cytosol | 6.4.1.2 | smc02764 and smc00690 | -
b-ketoacyl synthetase (n-C14:0) | 17 H+ + Acetyl-CoA + 12 NADPH + 6 Malonyl-CoA => 7 CoA + 6 CO2 + 5 H2O + 12 NADP + Myristic acid | cytosol | - | smc00327 or smc00574 or smc01785 or smc04273 | -
b-ketoacyl synthetase (n-C18:1) | 22 H+ + Acetyl-CoA + 15 NADPH + 8 Malonyl-CoA => 9 CoA + 8 CO2 + octadecenoate + 7 H2O + 15 NADP | cytosol | - | smc00327 or smc00574 or smc01785 or smc04273 | -
biotin-carboxyl-carrier-protein:carbon-dioxide ligase (ADP-forming) | ATP + H2CO3 + Holo-[carboxylase] <=> H+ + ADP + Phosphate + Carboxybiotin-carboxyl-carrier protein | cytosol | 6.3.4.14 | smc01345 and smc01344 | -

Genes: smc04001, smc04002, smc01852, smc03193, smc01785, smc00574, smc04273, smc04275, smc00327, smc02856, sma1905, smc00122, sma2294, smc01334, smb21297, smc00781, smc01331, smc04406, smc01362, smc01784, smc02158, smc01116, smc03265, smc00797, smc03200, smc02159, smc00601, smc04346, smc02522, smc00778, smc00264, smb20871, sma1629, sma1398, smc02037, smc00372, smc01157, smc00136, smc01571, sma2019, smc00572, smc04391, smc02041, smb21474, sma2165, sma1367, smb20210, smc01991, smc00268, smc00880, smc02157, smc02096, smc03804, smc00316, smc02487, smc03204, smc01035, smc04213, smc01431, smc01430, smc00091, sma0855, smb21223, smb21224, smc00090, sma0857, smc00551, smc03846, smc02764, smc00690, smc03888, smc00577, smb21170, smc02167, smc02846, smb21374, smc02164, smc01288, smc02595, smc01976, smc01666, smc04460, smc04282, smc01907, smc03108, smc00552, smc00092, smc02092, smc04277, smc01345, smc01344, sma0769, sma1213, sma0617, smc01983, smc00009, smb20174, smb21368, smc01985, smc00010, smb21370, sma0766, sma0615, sma1216, sma0616, sma1214, sma0767, sma0765, sma1220, sma0612, smc00013, smc01982, smc03941, smc01984, smc02245, smc01222, smc01221, smc01220, smc04388, smc01534, smc01231, smc02782, smc01567, smc02802, smc03788, sma0892, smc01375, smc00024, smc01910, smc01233, smc02069, smc03959, smb20912, smc02070, smc01018, smc01364, smc00617, smc01167, smc02905, smc01461, smc00415, smc02496, smc01878, smc01761, smc02700, smc01563, smc01720, smc01285, smc03861, smc00659, smc01316, smc02652, smc01317, smc02912, smc00323, smc00335, smc00363, smc00364, smc01152, smc04434, smc00565, smc00567, smc00568, smc01803, smc01804, smc01369, smc01321, smc01320, smc01319, smc01318, smc01314, smc01313, smc01310, smc01309, smc01308, smc01307, smc01306, smc01305, smc01304, smc01303, smc01302, smc01301, smc01300, smc01299, smc01298, smc01297, smc01296, smc01295, smc01294, smc01293, smc01292, smc01291, smc01290, smc01287, smc01286, smc01283, smc02101, smc00485, smc04320, smc02692, smc00704, smc03990, smc04003, smc03934, smc03770, smc03772, smc03859, smc03863, smc03881, smc02676, smc02675, smc03222, smc02668, smc02462, smc03220, smc02669, smc02535, smc03221, smc02076, smc00414, smc01127, smc00296, smb20957, smb20956, smb20943, smb20958, smb20959, smb20948, smb21690, smb20954, smb20949, smb20961, smb20944, smb20955, smb20932, smc00166